Pseudomonas putida KT2440 (brsynth/rptools): metacyc:UDP-N-acetyl-D-glucosamine biosynthesis I
Organism: Pseudomonas putida KT2440
3 reactions and 2 genes.

reaction | equation | compartment | EC | gene rule | PMID
RB731764F | D-glucosamine 6-phosphate <-> alpha-D-glucosamine 1-phosphate | cytoplasm | 5.4.2.10 | GLMM_PSEPK | -
R52DA2DF9 | acetyl-CoA + alpha-D-glucosamine 1-phosphate -> H(+) + CoA + N-acetyl-alpha-D-glucosamine 1-phosphate | cytoplasm | 2.3.1.157 | GLMU_PSEPK | -
RCEB7D709 | H(+) + UTP + N-acetyl-alpha-D-glucosamine 1-phosphate -> diphosphate + UDP-N-acetyl-alpha-D-glucosamine | cytoplasm | 2.7.7.23 | GLMU_PSEPK | -